Transport, periplasmatic in an organism or community that the file does not name
Subsystem of E. coli iJR904 (bioasp/meneco-pp), a genome-scale metabolic model of an organism or community that the file does not name. It holds 3 reactions.
The model file names no subsystems; reactions are grouped by the subsystem or pathway that their identifiers have in BiGG, VMH, KEGG or MetaCyc, so a group may be only a fragment of its pathway.

- Cytidine [periplasm] + H+ [periplasm] <=> H+ [cytosol] + Cytidine [cytosol]. CYTDt2rpp, no gene assigned.
- H+ [periplasm] + Uracil [periplasm] <=> H+ [cytosol] + Uracil [cytosol]. URAt2rpp, no gene assigned.
- H+ [periplasm] + Uridine [periplasm] <=> H+ [cytosol] + Uridine [cytosol]. URIt2rpp, no gene assigned.